AGORA2 Staphylococcus aureus M0055: Transport, extracellular (part 2 of 2)
Organism: Staphylococcus aureus M0055
192 reactions and 151 genes.

90. Glycyl-L-tyrosine transport via ABC system (GLYTYRabc)
   ATP [cytosol] + Glycyl-L-tyrosine [extracellular space] + H2O [cytosol] → ADP [cytosol] + Glycyl-L-tyrosine [cytosol] + H+ [cytosol] + phosphate [cytosol]
   Genes: (UEW_RS07615 or UEW_RS07595) or (UEW_RS07585 or UEW_RS07625) or (UEW_RS07610 or UEW_RS07590) or UEW_RS16060 or (UEW_RS07605 or UEW_RS07600 or UEW_RS03925)

91. Glycine Reversible Transport via Proton Symport (GLYt2r)
   Glycine [extracellular space] + H+ [extracellular space] ⇌ Glycine [cytosol] + H+ [cytosol]
   Genes: 1158508.3.1613_7.peg or 1158508.3.2343_7.peg

92. H2O Transport via Diffusion (H2Ot)
   H2O [extracellular space] ⇌ H2O [cytosol]

93. h2s transport (diffusion) (H2St)
   Hydrogen sulfide [extracellular space] ⇌ Hydrogen sulfide [cytosol]

94. Heme transport via ABC system (HEMEti), EC 3.6.3.41
   ATP [cytosol] + H2O [cytosol] + Protoheme [extracellular space] → ADP [cytosol] + H+ [cytosol] + Protoheme [cytosol] + phosphate [cytosol]
   Genes: UEW_RS14480 and UEW_RS14475 and (UEW_RS07850 or UEW_RS14485 or UEW_RS03320)

95. Mercury (Hg+2) ABC transporter (HG2abc)
   ATP [cytosol] + H2O [cytosol] + Hg2+ [cytosol] → ADP [cytosol] + H+ [cytosol] + Hg2+ [extracellular space] + phosphate [cytosol]
   Genes: UEW_RS16555

96. Transport of L-Histidine by Y+ Transporter (HISCAT1)
   L-histidine [cytosol] ⇌ L-histidine [extracellular space]
   Genes: 1158508.3.2218_16.peg

97. Hydroxymethylpyrimidine transport via ABC (HMPyrABC)
   4-Amino-5-hydroxymethyl-2-methylpyrimidine [extracellular space] + ATP [cytosol] + H2O [cytosol] → 4-Amino-5-hydroxymethyl-2-methylpyrimidine [cytosol] + ADP [cytosol] + H+ [cytosol] + phosphate [cytosol]
   Genes: 1158508.3.916_29.peg

98. L-isoleucine reversible transport via proton symport (ILEt2r)
   H+ [extracellular space] + L-isoleucine [extracellular space] ⇌ H+ [cytosol] + L-isoleucine [cytosol]
   Genes: UEW_RS09930 or UEW_RS03690 or UEW_RS04325

99. Transport of L-Isoleucine  via Sodium Symport (ILEt4)
   L-isoleucine [extracellular space] + Sodium [extracellular space] → L-isoleucine [cytosol] + Sodium [cytosol]
   Genes: 1158508.3.103_27.peg or 1158508.3.223_27.peg

100. Inosine Transport in via Proton Symport, Reversible (INSt2)
   H+ [extracellular space] + Inosine [extracellular space] ⇌ H+ [cytosol] + Inosine [cytosol]
   Genes: UEW_RS05445

101. Lactose transport via PEP:Pyr PTS (LACpts), EC 2.8.3.1
   Lactose [extracellular space] + Phosphoenolpyruvate [cytosol] → Lactose 6-phosphate [cytosol] + Pyruvate [cytosol]
   Genes: UEW_RS14565 or UEW_RS14570 or UEW_RS14565

102. L-leucine reversible transport via proton symport (LEUt2r)
   H+ [extracellular space] + L-leucine [extracellular space] ⇌ H+ [cytosol] + L-leucine [cytosol]
   Genes: UEW_RS04325 or UEW_RS09930 or UEW_RS03690

103. Transport of L-Leucine via Sodium Symport (LEUt4)
   L-leucine [extracellular space] + Sodium [extracellular space] → L-leucine [cytosol] + Sodium [cytosol]
   Genes: 1158508.3.103_27.peg or 1158508.3.223_27.peg

104. L-lysine transport out via proton antiport (cytoplasm to extracellular) (LYSt3)
   H+ [extracellular space] + L-lysine [cytosol] → H+ [cytosol] + L-lysine [extracellular space]
   Genes: UEW_RS06980

105. L-Lactate Reversible Transport via Proton Symport (L_LACt2r)
   H+ [extracellular space] + L-lactate [extracellular space] ⇌ H+ [cytosol] + L-lactate [cytosol]
   Genes: UEW_RS03295 or UEW_RS15490

106. na1[c]/malate symporter (MALNAt)
   L-malate [extracellular space] + Sodium [extracellular space] ⇌ L-malate [cytosol] + Sodium [cytosol]
   Genes: UEW_RS17295

107. L-malate reversible transport via proton symport (MALt2r)
   H+ [extracellular space] + L-malate [extracellular space] ⇌ H+ [cytosol] + L-malate [cytosol]
   Genes: UEW_RS17295

108. maltohexaose transport via ABC system (MALTHXabc)
   ATP [cytosol] + H2O [cytosol] + Maltohexaose [extracellular space] → ADP [cytosol] + H+ [cytosol] + Maltohexaose [cytosol] + phosphate [cytosol]
   Genes: UEW_RS03810 or UEW_RS03815 or UEW_RS03800 or UEW_RS03805

109. Maltotriose transport via ABC system (MALTTRabc), EC 3.6.3
   ATP [cytosol] + H2O [cytosol] + maltotriose [extracellular space] → ADP [cytosol] + H+ [cytosol] + maltotriose [cytosol] + phosphate [cytosol]
   Genes: UEW_RS03805 and UEW_RS03810 and UEW_RS03815 and UEW_RS03800

110. maltose transport via ABC system (MALTabc), EC 3.6.3.19
   ATP [cytosol] + H2O [cytosol] + Maltose [extracellular space] → ADP [cytosol] + H+ [cytosol] + Maltose [cytosol] + phosphate [cytosol]
   Genes: UEW_RS03800 or UEW_RS03800 or (UEW_RS03805 and UEW_RS03810 and UEW_RS03815)

111. maltose transport via PEP:Pyr PTS (MALTpts)
   Maltose [extracellular space] + Phosphoenolpyruvate [cytosol] → Maltose 6-phosphate [cytosol] + Pyruvate [cytosol]
   Genes: UEW_RS03960 and unknown gene and UEW_RS03960 and UEW_RS08090

112. Mannose-6-phosphate transport via phosphate antiport (MAN6Pt6_2)
   D-Mannose 6-phosphate [extracellular space] + 2 phosphate [cytosol] → D-Mannose 6-phosphate [cytosol] + 2 phosphate [extracellular space]
   Genes: UEW_RS03840

113. mannose transport via ABC transporter (MANabc)
   ATP [cytosol] + H2O [cytosol] + D-Mannose [extracellular space] → ADP [cytosol] + H+ [cytosol] + D-Mannose [cytosol] + phosphate [cytosol]

114. D-mannose transport via PEP:Pyr PTS (MANpts)
   D-Mannose [extracellular space] + Phosphoenolpyruvate [cytosol] → D-Mannose 6-phosphate [cytosol] + Pyruvate [cytosol]
   Genes: UEW_RS17030 and UEW_RS17030 and unknown gene and UEW_RS08090 and UEW_RS17030

115. L-methionyl-L-alanine transport via ABC system (METALAabc)
   ATP [cytosol] + H2O [cytosol] + L-methionyl-L-alanine [extracellular space] → ADP [cytosol] + H+ [cytosol] + L-methionyl-L-alanine [cytosol] + phosphate [cytosol]
   Genes: (UEW_RS07615 or UEW_RS07595) or (UEW_RS07585 or UEW_RS07625) or (UEW_RS07610 or UEW_RS07590) or UEW_RS16060 or (UEW_RS07605 or UEW_RS03925 or UEW_RS07600)

116. D-methionine transport via ABC system (METDabc)
   ATP [cytosol] + H2O [cytosol] + D-Methionine [extracellular space] → ADP [cytosol] + H+ [cytosol] + D-Methionine [cytosol] + phosphate [cytosol]
   Genes: (UEW_RS07050 or UEW_RS05060) and (UEW_RS05065 or UEW_RS07055) and unknown gene

117. L-methionine S-oxide transport via ABC system (METSOX1abc)
   ATP [cytosol] + H2O [cytosol] + L-Methionine Sulfoxide [extracellular space] → ADP [cytosol] + H+ [cytosol] + L-Methionine Sulfoxide [cytosol] + phosphate [cytosol]
   Genes: unknown gene and (UEW_RS07055 or UEW_RS05065) and (UEW_RS07050 or UEW_RS05060)

118. L-methionine R-oxide transport via ABC system (METSOX2abc)
   ATP [cytosol] + H2O [cytosol] + L-methionine-R-sulfoxide [extracellular space] → ADP [cytosol] + H+ [cytosol] + L-methionine-R-sulfoxide [cytosol] + phosphate [cytosol]
   Genes: (UEW_RS05065 or UEW_RS07055) and (UEW_RS07050 or UEW_RS05060) and unknown gene

119. L-methionine transport via ABC system (METabc)
   ATP [cytosol] + H2O [cytosol] + L-methionine [extracellular space] → ADP [cytosol] + H+ [cytosol] + L-methionine [cytosol] + phosphate [cytosol]
   Genes: 1158508.3.2586_28.peg or 1158508.3.2587_27.peg or 1158508.3.2588_26.peg or 1158508.3.364_23.peg or 1158508.3.366_25.peg or 1158508.3.723_23.peg or 1158508.3.725_25.peg

120. L-methionine reversible transport via proton symport (METt2r)
   H+ [extracellular space] + L-methionine [extracellular space] ⇌ H+ [cytosol] + L-methionine [cytosol]
   Genes: 1158508.3.2228.peg

121. Menaquinone Secretion/ Uptake (Menaquinone 8) (MK8t)
   Menaquinone 8 [cytosol] ⇌ Menaquinone 8 [extracellular space]

122. mannitol transport via PEP:Pyr PTS (MNLpts)
   D-Mannitol [extracellular space] + Phosphoenolpyruvate [cytosol] → D-Mannitol 1-phosphate [cytosol] + Pyruvate [cytosol]
   Genes: UEW_RS14345 and UEW_RS14335 and unknown gene and UEW_RS08090 and UEW_RS14335

123. manganese transport via ABC system (MNabc), EC 3.6.3.35
   ATP [cytosol] + H2O [cytosol] + Mn2+ [extracellular space] → ADP [cytosol] + H+ [cytosol] + Mn2+ [cytosol] + phosphate [cytosol]
   Genes: UEW_RS06060 and UEW_RS06065 and unknown gene and UEW_RS06055

124. manganese transport in via proton symport (MNt2)
   H+ [extracellular space] + Mn2+ [extracellular space] → H+ [cytosol] + Mn2+ [cytosol]
   Genes: UEW_RS08205

125. Menaquinone 7 secretion (MQN7te)
   Menaquinone 7 [cytosol] → Menaquinone 7 [extracellular space]

126. Nicotinic acid transport by proton symport reversible (NACt2r)
   H+ [cytosol] + Nicotinate [cytosol] ⇌ H+ [extracellular space] + Nicotinate [extracellular space]

127. sodium transport out via proton antiport (NAt3)
   H+ [extracellular space] + Sodium [cytosol] → H+ [cytosol] + Sodium [extracellular space]
   Genes: (UEW_RS06050 or UEW_RS15895 or UEW_RS07695) or ((UEW_RS06050 or UEW_RS07695 or UEW_RS15895) and UEW_RS15135)

128. Nicotinamide transport by proton symport reversible (NCAMt2r)
   H+ [cytosol] + Nicotinamide [cytosol] ⇌ H+ [extracellular space] + Nicotinamide [extracellular space]

129. Transport of Ammonium ion (NH4tb), EC 3.2.1.18
   Ammonium [extracellular space] ⇌ Ammonium [cytosol]

130. nickel transport via ABC system (NIabc), EC 3.6.3.24
   ATP [cytosol] + H2O [cytosol] + nickel [extracellular space] → ADP [cytosol] + H+ [cytosol] + nickel [cytosol] + phosphate [cytosol]
   Genes: UEW_RS17310

131. nitrate transport in via proton symport (NO3t2)
   H+ [extracellular space] + Nitrate [extracellular space] → H+ [cytosol] + Nitrate [cytosol]
   Genes: UEW_RS15600

132. nitrate transport in via nitrite antiport (NO3t7)
   Nitrite [cytosol] + Nitrate [extracellular space] → Nitrite [extracellular space] + Nitrate [cytosol]
   Genes: 1158508.3.2292_9.peg

133. O2 transport in via diffusion (O2t5i)
   O2 [extracellular space] → O2 [cytosol]

134. Octadecanoate transport via proton symport (OCDCAt2)
   H+ [extracellular space] + octadecanoate (n-C18:0) [extracellular space] → H+ [cytosol] + octadecanoate (n-C18:0) [cytosol]

135. Lead (Pb+2) ABC transporter (PBt)
   ATP [cytosol] + H2O [cytosol] + Lead [cytosol] → ADP [cytosol] + H+ [cytosol] + Lead [extracellular space] + phosphate [cytosol]
   Genes: UEW_RS16555

136. pimelate transport via diffusion, reversible (PIMEtr)
   Pimelate [extracellular space] ⇌ Pimelate [cytosol]

137. phosphate transport via ABC system (PIabc), EC 3.6.3.27
   ATP [cytosol] + H2O [cytosol] + phosphate [extracellular space] → ADP [cytosol] + H+ [cytosol] + 2 phosphate [cytosol]
   Genes: UEW_RS09830 and UEW_RS09815 and UEW_RS09825 and UEW_RS09820

138. PIt6b irreversible (PIt6bi)
   H+ [extracellular space] + phosphate [extracellular space] → H+ [cytosol] + phosphate [cytosol]
   Genes: UEW_RS06225

139. PIt7ir
   3 Sodium [extracellular space] + phosphate [extracellular space] → 3 Sodium [cytosol] + phosphate [cytosol]
   Genes: UEW_RS03270

140. Pantothenate sodium symporter (PNTOt4)
   Sodium [extracellular space] + (R)-Pantothenate [extracellular space] → Sodium [cytosol] + (R)-Pantothenate [cytosol]
   Genes: 1158508.3.1822_1.peg

141. Diphosphate export via proton symport (PPIt2e)
   H+ [cytosol] + Diphosphate [cytosol] → H+ [extracellular space] + Diphosphate [extracellular space]
   Genes: UEW_RS06225

142. Transport of Proline via Pat4 (PROPAT4te)
   L-proline [extracellular space] ⇌ L-proline [cytosol]
   Genes: UEW_RS05715

143. L proline transport in via proton symport (PROt2)
   H+ [extracellular space] + L-proline [extracellular space] → H+ [cytosol] + L-proline [cytosol]
   Genes: UEW_RS05715

144. Na+/Proline-L Symporter (PROt4)
   Sodium [extracellular space] + L-proline [extracellular space] → Sodium [cytosol] + L-proline [cytosol]
   Genes: UEW_RS13025

145. Putrescine-ABC transport (PTRCabc), EC 3.6.3.31
   ATP [cytosol] + H2O [cytosol] + Putrescine [extracellular space] → ADP [cytosol] + H+ [cytosol] + phosphate [cytosol] + Putrescine [cytosol]
   Genes: unknown genes and UEW_RS08175 and unknown gene and UEW_RS08180 and UEW_RS08185 and UEW_RS08190

146. riboflavin transport in via proton symport reversible (RIBFLVt2r)
   H+ [extracellular space] + Riboflavin [extracellular space] ⇌ H+ [cytosol] + Riboflavin [cytosol]
   Genes: UEW_RS10360

147. salicin transport via PEP:Pyr PTS (SALCpts)
   Phosphoenolpyruvate [cytosol] + Salicin [extracellular space] → Pyruvate [cytosol] + Salicin 6-phosphate [cytosol]
   Genes: unknown genes and UEW_RS08090 and unknown gene

148. D sorbitol transport via PEPPyr PTS (SBTpts)
   Phosphoenolpyruvate [cytosol] + D-glucitol [extracellular space] → Pyruvate [cytosol] + D-Sorbitol 6-phosphate [cytosol]
   Genes: unknown gene and UEW_RS08090 and unknown genes

149. L-serine reversible transport via proton symport (SERt2r)
   H+ [extracellular space] + L-serine [extracellular space] ⇌ H+ [cytosol] + L-serine [cytosol]
   Genes: UEW_RS11720 or UEW_RS15890

150. Siroheme transport via ABC system (SHEMEabc)
   ATP [cytosol] + H2O [cytosol] + Siroheme [extracellular space] → ADP [cytosol] + H+ [cytosol] + phosphate [cytosol] + Siroheme [cytosol]

151. sulfate transport in via proton symport (SO4t2)
   H+ [extracellular space] + sulfate [extracellular space] ⇌ H+ [cytosol] + sulfate [cytosol]
   Genes: UEW_RS17845 or UEW_RS17760

152. spermidine transport via ABC system (SPMDabc), EC 3.6.3.31
   ATP [cytosol] + H2O [cytosol] + Spermidine [extracellular space] → ADP [cytosol] + H+ [cytosol] + phosphate [cytosol] + Spermidine [cytosol]
   Genes: unknown genes and UEW_RS08185 and UEW_RS08190 and unknown gene and UEW_RS08175 and UEW_RS08180

153. succinate transport via proton symport (SUCCt2r)
   H+ [extracellular space] + Succinate [extracellular space] ⇌ H+ [cytosol] + Succinate [cytosol]

154. sucrose transport via PEP:Pyr PTS (SUCpts), EC 2.7.1.69
   Phosphoenolpyruvate [cytosol] + Sucrose [extracellular space] → Pyruvate [cytosol] + Sucrose 6-phosphate [cytosol]
   Genes: unknown gene and UEW_RS08090 and UEW_RS15555 and UEW_RS15555

155. Thymidine Transport in via Proton Symport Reversible (THMDt2r)
   H+ [extracellular space] + Thymidine [extracellular space] ⇌ H+ [cytosol] + Thymidine [cytosol]
   Genes: UEW_RS05445

156. Thymidine Transport in via Sodium Symport (THMDt4)
   Sodium [extracellular space] + Thymidine [extracellular space] → Sodium [cytosol] + Thymidine [cytosol]
   Genes: UEW_RS04365

157. thiamine transport via ABC system (THMabc)
   ATP [cytosol] + H2O [cytosol] + Thiamin [extracellular space] → ADP [cytosol] + H+ [cytosol] + phosphate [cytosol] + Thiamin [cytosol]

158. Thiamine Transprot (Passive - Red Blood Cell) (THMtrbc)
   Thiamin [extracellular space] ⇌ Thiamin [cytosol]

159. Trimethylamine N-oxide transport via proton symport, reversible (TMAOt2r)
   H+ [extracellular space] + Trimethylamine N-oxide [extracellular space] ⇌ H+ [cytosol] + Trimethylamine N-oxide [cytosol]

160. Trimethylamine transport via proton symport, reversible (TMAt2r)
   H+ [extracellular space] + trimethylamine [extracellular space] ⇌ H+ [cytosol] + trimethylamine [cytosol]

161. trehalose transport via PEP:Pyr PTS (TREpts), EC 2.7.1.69
   Phosphoenolpyruvate [cytosol] + Trehalose [extracellular space] → Pyruvate [cytosol] + alpha,alpha-Trehalose 6-phosphate [cytosol]
   Genes: UEW_RS08090 and unknown gene and UEW_RS05120 and UEW_RS05120

162. uracil transport in via proton symport (URAt2)
   H+ [extracellular space] + uracil [extracellular space] → H+ [cytosol] + uracil [cytosol]
   Genes: UEW_RS08705

163. Urea Transport via Facilitate Diffusion (UREAt)
   Urea [extracellular space] ⇌ Urea [cytosol]
   Genes: UEW_RS15060

164. Uridine Transport in via Proton Symport Reversible (URIt2r)
   H+ [extracellular space] + Uridine [extracellular space] ⇌ H+ [cytosol] + Uridine [cytosol]
   Genes: UEW_RS05445

165. Uridine Transport in via Sodium Symport (URIt4)
   Sodium [extracellular space] + Uridine [extracellular space] → Sodium [cytosol] + Uridine [cytosol]
   Genes: UEW_RS04365

166. L-valine reversible transport via proton symport (VALt2r)
   H+ [extracellular space] + L-valine [extracellular space] ⇌ H+ [cytosol] + L-valine [cytosol]
   Genes: UEW_RS04325 or UEW_RS03690 or UEW_RS09930

167. L-Valine Transport in via Sodium Symport (VALt4)
   Sodium [extracellular space] + L-valine [extracellular space] → Sodium [cytosol] + L-valine [cytosol]
   Genes: 1158508.3.103_27.peg or 1158508.3.223_27.peg

168. xanthine transport in via proton symport (XANt2)
   H+ [extracellular space] + Xanthine [extracellular space] → H+ [cytosol] + Xanthine [cytosol]
   Genes: 1158508.3.320.peg

169. zinc transport via ABC system (ZNabc), EC 3.6.3.5
   ATP [cytosol] + H2O [cytosol] + Zinc [extracellular space] → ADP [cytosol] + H+ [cytosol] + phosphate [cytosol] + Zinc [cytosol]
   Genes: UEW_RS11035 and unknown gene and UEW_RS11030

170. Major Facilitator (Mfs) Tcdb:2.A.18.6.3 (r1144)
   L-glutamate [extracellular space] + Sodium [extracellular space] → L-glutamate [cytosol] + Sodium [cytosol]
   Genes: UEW_RS15370

171. Free Diffusion (r1421)
   formaldehyde [extracellular space] ⇌ formaldehyde [cytosol]

172. Major Facilitator(MFS) TCDB:2.A.1.14.6 (r2137)
   Chloride [extracellular space] ⇌ Chloride [cytosol]

173. 7-Aminoclonazepam transport, reversible, hypothetical reaction (t7ACZP)
   7-Aminoclonazepam [extracellular space] ⇌ 7-Aminoclonazepam [cytosol]

174. 7-Amino Nitrozepam transport, reversible, hypothetical reaction (tANZP)
   7-Amino Nitrozepam [extracellular space] ⇌ 7-Amino Nitrozepam [cytosol]

175. Chloramphenicol transport, reversible, hypothetical reaction (tCAP)
   Chloramphenicol [extracellular space] ⇌ Chloramphenicol [cytosol]

176. Clonazepam transport, reversible, hypothetical reaction (tCZP)
   Clonazepam [extracellular space] ⇌ Clonazepam [cytosol]

177. Nitrosochloramphenicol transport, reversible, hypothetical reaction (tNCAP)
   Nitrosochloramphenicol [extracellular space] ⇌ Nitrosochloramphenicol [cytosol]

178. Nitrazepam transport, reversible, hypothetical reaction (tNZP)
   Nitrazepam, Benzalin, Neozepam [extracellular space] ⇌ Nitrazepam, Benzalin, Neozepam [cytosol]

179. Adenosylcobalamin transport via ABC system (ADOCBLabc)
   Adenosylcobalamin [extracellular space] + ATP [cytosol] + H2O [cytosol] → Adenosylcobalamin [cytosol] + ADP [cytosol] + H+ [cytosol] + phosphate [cytosol]
   Genes: 1158508.3.2082_55.peg or 1158508.3.523_55.peg

180. Release of B12 by SIMPle Diffusion (CBLTDe)
   Adenosylcobalamin [cytosol] → Adenosylcobalamin [extracellular space]

181. Cob(1)alamin transport via ABC system (CBL1abc), EC 3.6.3.33
   ATP [cytosol] + Cob(I)alamin [extracellular space] + H2O [cytosol] → ADP [cytosol] + Cob(I)alamin [cytosol] + H+ [cytosol] + phosphate [cytosol]

182. Cobalamin secretion (CBl1te)
   Cob(I)alamin [cytosol] → Cob(I)alamin [extracellular space]

183. Copper transport via ABC system (Cuabc), EC 3.6.3.4
   ATP [cytosol] + Cu2+ [extracellular space] + H2O [cytosol] → ADP [cytosol] + Cu2+ [cytosol] + H+ [cytosol] + phosphate [cytosol]
   Genes: UEW_RS16555

184. Copper export via ATPase (Cut1), EC 3.6.3, 3.6.3.4
   ATP [cytosol] + Cu2+ [cytosol] + H2O [cytosol] → ADP [cytosol] + Cu2+ [extracellular space] + H+ [cytosol] + phosphate [cytosol]
   Genes: UEW_RS16555

185. H+/K+ Gastric/Non-Gastric P-ATPase And ABC ATPase (HKt), EC 3.6.3.10, 3.6.3.12
   ATP [cytosol] + H2O [cytosol] + potassium [extracellular space] → ADP [cytosol] + H+ [extracellular space] + potassium [cytosol] + phosphate [cytosol]
   Genes: UEW_RS13920 or UEW_RS13925 or UEW_RS13915

186. potassium transport via uniport reversible (facilitated diffusion) (Kt1r)
   potassium [extracellular space] ⇌ potassium [cytosol]

187. potassium proton antiporter irreversible (Kt3)
   H+ [extracellular space] + potassium [cytosol] → H+ [cytosol] + potassium [extracellular space]
   Genes: UEW_RS08110

188. ammonium transport out via K+ antiport (NH4t4)
   potassium [cytosol] + Ammonium [extracellular space] → potassium [extracellular space] + Ammonium [cytosol]
   Genes: UEW_RS13710

189. magnesium transport via ABC system (MG2abc), EC 3.6.3.2
   ATP [cytosol] + H2O [cytosol] + magnesium [extracellular space] → ADP [cytosol] + H+ [cytosol] + magnesium [cytosol] + phosphate [cytosol]

190. magnesium transport in/out via permease (no H+) (MGt5)
   magnesium [cytosol] ⇌ magnesium [extracellular space]
   Genes: UEW_RS15550 or UEW_RS15380

191. D-ribose transport out via ABC system (RIBABCte)
   ATP [cytosol] + H2O [cytosol] + D-ribose [cytosol] → ADP [cytosol] + H+ [cytosol] + phosphate [cytosol] + D-ribose [extracellular space]
   Genes: unknown genes and UEW_RS04105

192. D-ribose transport via ABC system (RIBabc), EC 3.6.3.17
   ATP [cytosol] + H2O [cytosol] + D-ribose [extracellular space] → ADP [cytosol] + H+ [cytosol] + phosphate [cytosol] + D-ribose [cytosol]
   Genes: (unknown gene and UEW_RS04105 and unknown genes or UEW_RS04110